2702.151 (emmamglass/Gardnerella_Pangenome), a genome-scale metabolic model of Gardnerella vaginalis: subsystems with one or two reactions
The model file names no subsystems; reactions are grouped by the subsystem or pathway that their identifiers have in BiGG, VMH, KEGG or MetaCyc, so a group may be only a fragment of its pathway.
The model names genes by KEGG entries, such as afn:Acfer_0879. These are probably homologs, not this organism's own genes.

Penicillin and cephalosporin biosynthesis
1. Penicillin hydrolase (rxn07099_c), EC 3.5.2.6
   H2O + Penam <=> Penicilloic acid + H+  (cytosol)
   Genes: afn:Acfer_0879

Glyoxylate and dicarboxylate metabolism
1. Formyltetrahydrofolate Hydrolase (rxn32194_c), EC 3.5.1.10
   10-Formyltetrahydrofolate + H2O <=> Formate + Tetrahydrofolate + H+  (cytosol)
   Genes: sali:L593_08190
2. Phosphoglycolate Phosphatase, Glyoxysomal (rxn35247_c), EC 3.1.3.18
   2-Phosphoglycolate + H2O => Phosphate + Glycolate  (cytosol)
   Genes: gva:HMPREF0424_0795 or cter:A606_04300

ribose phosphorylation
1. D-Ribose Pyranase (rxn11775_c), EC 5.-.-.-, 5.4.99.-, 5.4.99.62
   Ribose <=> beta-D-Ribofuranose  (cytosol)
   Genes: gva:HMPREF0424_1335

molybdenum cofactor biosynthesis
1. ATP:molybdopterin adenylyltransferase (rxn16574_c), EC 2.7.7.75
   Molybdopterin + ATP <=> 5'-O-{[({[(5aR,8R,9aR)-2-amino-4-oxo-6-sulfanyl-7-sulfido-3,5,5a,8,9a,10-hexahydro-4H-pyrano[3,2-g]pteridin-8-yl]methoxy}phosphinato)oxy]phosphinato}adenosine + PPi  (cytosol)
   Genes: bbay:A4V04_07180
2. Adenylyl-Molybdopterin:Molybdate Molybdate Transferase (Amp-Forming) (rxn16583_c), EC 2.10.1.1
   Molybdate + 5'-O-{[({[(5aR,8R,9aR)-2-amino-4-oxo-6-sulfanyl-7-sulfido-3,5,5a,8,9a,10-hexahydro-4H-pyrano[3,2-g]pteridin-8-yl]methoxy}phosphinato)oxy]phosphinato}adenosine + H+ <=> Mo-molybdopterin + H2O + AMP  (cytosol)
   Genes: iva:Isova_2221 or aai:AARI_04680

N-Glycan biosynthesis
1. GDPmannose:dolichyl-phosphate O-beta-D-mannosyltransferase (rxn05918_c), EC 2.4.1.83
   GDP-mannose + Dolichyl phosphate + H+ <=> Dolichyl phosphate D-mannose + GDP  (cytosol)
   Genes: nsr:NS506_07821 or nph:NP_4658A

Sphingolipid metabolism
1. Sulfatide sulfohydrolase (rxn06798_c), EC 3.1.6.1, 3.1.6.8
   Sulfatide + H2O <=> Sulfate + Cerebroside + H+  (cytosol)
   Genes: vir:X953_15095
2. R06099 (rxn15402_c), EC 3.2.1.23
   LacCer + H2O <=> alpha-D-Galactose + Glucocerebroside  (cytosol)
   Genes: bbf:BBB_0459

Steroid hormone biosynthesis
1. Estrone 3-sulfate sulfohydrolase (rxn02798_c), EC 3.1.6.1, 3.1.6.2
   Estrone 3-sulfate + H2O => Estrone + Sulfate + H+  (cytosol)
   Genes: vir:X953_15095

D-Alanine metabolism
1. ALAR (rxn38030_c), EC 5.1.1.1
   L-Alanine <=> D-Alanine  (cytosol)
   Genes: coa:DR71_1499 or rrs:RoseRS_2559 or gva:HMPREF0424_1052
2. ALAALAr (rxn38070_c), EC 6.3.2.4
   ATP + 2 D-Alanine => Ala-Ala + ADP + Phosphate + H+  (cytosol)
   Genes: gva:HMPREF0424_1233

Caprolactam degradation
1. epsilon-Caprolactone lactonohydrolase (rxn02663_c), EC 3.1.1.-, 3.1.1.17
   2-Oxepanone + H2O => 6-Hydroxyhexanoate + H+  (cytosol)
   Genes: lmoi:VV02_08280

Ubiquinone and other terpenoid-quinone biosynthesis
1. Tyrosine Transaminase (rxn37937_c), EC 2.6.1.1, 2.6.1.5, 2.6.1.57
   L-Tyrosine + 2-Oxoglutarate <=> L-Glutamate + p-hydroxyphenylpyruvate  (cytosol)
   Genes: gva:HMPREF0424_1220 or gva:HMPREF0424_0235
2. rxn04673 (rxn04673_c), EC 2.5.1.-
   1-4-Dihydroxy-2-naphthoate + Phytyl diphosphate => Demethylphylloquinone + CO2 + PPi + 2 H+  (cytosol)
   Genes: gva:HMPREF0424_0615

Nitrotoluene degradation
1. rxn07824 (rxn07824_c), EC 1.12.99.6, 1.2.7.1, 1.2.99.2
   2,4-Diamino-6-nitrotoluene <=> 2,4-Diamino-6-hydroxylaminotoluene  (cytosol)
   Genes: cthm:CFE_0172

Taurine and hypotaurine metabolism
1. Acetate Kinase (Ec:2.7.2.1) (rxn34299_c), EC 2.7.2.15
   ATP + Acetate <=> Acetylphosphate + ADP  (cytosol)
   Genes: gva:HMPREF0424_0623
2. Acetyl-Coa:Phosphate Acetyltransferase (rxn34298_c), EC 2.3.1.8
   Phosphate + Acetyl-CoA <=> CoA + Acetylphosphate  (cytosol)
   Genes: gva:HMPREF0424_0624

Zeatin biosynthesis
1. delta2-isopentenyl-diphosphate:tRNA isopentenyltransferase (rxn14073_c), EC 2.5.1.75
   DMAPP + tRNA <=> tRNA containing 6-isopentenyladenosine + PPi  (cytosol)
   Genes: gva:HMPREF0424_1090

Cyanoamino acid metabolism
1. (R)-Prunasin beta-D-glucohydrolase (rxn15343_c), EC 3.2.1.118
   H2O + (R)-Prunasin <=> Mandelonitrile + ALPHA-D-GLUCOSE  (cytosol)
   Genes: noa:BKM31_32915 or now:GBF35_11770
2. amygdalin beta-glucosidase (rxn15387_c), EC 3.2.1.117
   (R)-Prunasin + ALPHA-D-GLUCOSE <=> (R)-Amygdalin + H2O  (cytosol)
   Genes: noa:BKM31_32915 or now:GBF35_11770

Phenylpropanoid biosynthesis
1. Beta-D-Glucosyl-2-Coumarinate Glucohydrolase (rxn33569_c), EC 3.2.1.21
   beta-D-Glucosyl-2-coumarinate + H2O <=> beta-D-Glucose + 2-Coumarinate  (cytosol)
   Genes: noa:BKM31_32915 or now:GBF35_11770

Pentose and glucuronate interconversions
1. Pectin pectylhydrolase (rxn15321_c), EC 3.1.1.11
   Pectin + H2O <=> Methanol + Pectate  (cytosol)
   Genes: rup:DTQ70_21470
2. GALU (rxn38117_c), EC 2.7.7.9
   UTP + Glucose-1-phosphate <=> PPi + UDP-glucose  (cytosol)
   Genes: gva:HMPREF0424_0790

Sulfur metabolism
1. alkanesulfonate, reduced-FMN:oxygen oxidoreductase (rxn07204_c), EC 1.14.14.5
   Alkanesulfonate + O2 + FMNH2 <=> RCHO + H2O + FMN + Sulfite  (cytosol)
   Genes: pam:PANA_1376

Butanoate metabolism
1. 4-Hydroxybutanoate:NAD+ oxidoreductase (rxn38972_c), EC 1.1.1.61, 1.2.1.16
   4-Oxobutanoate + NADH + H+ <=> 4-Hydroxybutanoate + NAD  (cytosol)
   Genes: gva:HMPREF0424_0561
2. butanal dehydrogenase (rxn34627_c), EC 1.2.1.10, 1.2.1.57, 1.2.1.87
   Butanal + NAD + CoA <=> Butyryl-CoA + NADH + H+  (cytosol)
   Genes: gva:HMPREF0424_0254

Biotin metabolism
1. Biotin:CoA ligase (AMP-forming) (rxn00792_c), EC 6.2.1.11, 6.3.4.10, 6.3.4.11
   BIOT + ATP => Biotinyl-5-AMP + PPi  (cytosol)
   Genes: wci:WS105_0555 or gva:HMPREF0424_1201
2. Biotinyl-5'-AMP:apo-[carboxylase] ligase (AMP-forming) (rxn06864_c), EC 6.3.4.10, 6.3.4.11, 6.3.4.15
   Apo-[carboxylase] + Biotinyl-5-AMP <=> Holo-[carboxylase] + AMP + 2 H+  (cytosol)
   Genes: wci:WS105_0555 or gva:HMPREF0424_1201

lactose degradation II
1. 3-Ketolactose Hydrolase (rxn38162_c), EC 3.2.1.23
   3-Ketolactose + H2O <=> 3-Keto-beta-D-galactose + beta-D-Glucose  (cytosol)
   Genes: bbf:BBB_0459

Ascorbate and aldarate metabolism
1. rxn07486 (rxn07486_c), EC 2.7.1.69
   L-Ascorbate + Protein N-pros-phosphohistidine <=> L-Ascorbate 6-phosphate + Protein histidine  (cytosol)
   Genes: gva:HMPREF0424_1267 or gva:HMPREF0424_1264 or gva:HMPREF0424_1266 or gva:HMPREF0424_0633

superpathway of seleno-compound metabolism
1. O3-Acetyl-L-serine acetate-lyase (adding hydrogen sulfide) (rxn35480_c), EC 2.5.1.47
   O-Acetyl-L-serine + Selenide <=> Acetate + Selenocysteine  (cytosol)
   Genes: pfla:Pflav_073950 or gvg:HMPREF0421_21031

Chloroalkane and chloroalkene degradation
1. Reduced Ferredoxin:Acetylene Oxidoreductase (Atp-Hydrolysing) (rxn06926_c), EC 1.18.6.1
   Ethyne + H2O + ATP + H+ + Reducedferredoxin <=> Ethylene + ADP + Phosphate + Oxidizedferredoxin  (cytosol)
   Genes: mdv:C5Q96_04625
2. cis-3-Chloro-2-propene-1-ol:NAD+ oxidoreductase (rxn14089_c), EC 1.1.1.1
   cis-3-Chloro-2-propene-1-ol + NAD <=> cis-3-Chloroallyl aldehyde + NADH + H+  (cytosol)
   Genes: gva:HMPREF0424_0254

Glutathione metabolism
1. Cytosol Aminopeptidase (rxn31689_c), EC 3.4.11.1, 3.4.11.2, 3.4.11.23
   R-S-Cysteinylglycine + H2O <=> R-S-Alanine + Glycine  (cytosol)
   Genes: gva:HMPREF0424_1149
2. L-cysteinylglycine dipeptidase (rxn32991_c), EC 3.4.11.1, 3.4.11.2, 3.4.11.23
   Cys-Gly + H2O <=> Glycine + L-Cysteine  (cytosol)
   Genes: gva:HMPREF0424_1149

Histidine metabolism
1. 5-Amino-2-oxopentanoate:2-oxoglutarate aminotransferase (rxn38148_c), EC 2.6.1.9
   imidazole acetol-phosphate + L-Glutamate <=> L-histidinol-phosphate + 2-Oxoglutarate  (cytosol)
   Genes: gva:HMPREF0424_0235

Styrene degradation
1. Acrylamidase (rxn38278_c), EC 3.5.1.4
   Acrylamide + H2O => Acrylate + NH3  (cytosol)
   Genes: lagg:B0E33_10030 or vei:Veis_0353

Tryptophan metabolism
1. Indole Acetamide Hydrolase (rxn38702_c), EC 3.5.1.4
   Indole-3-acetamide + H2O => Indoleacetate + NH3  (cytosol)
   Genes: lagg:B0E33_10030 or vei:Veis_0353
2. Acetyl-CoA:aralkylamine N-acetyltransferase (rxn02084_c), EC 2.3.1.87
   Serotonin + Acetyl-CoA => N-Acetylserotonin + CoA + H+  (cytosol)
   Genes: sff:FOB90_08355

Naphthalene degradation
1. Alcohol:Nad+ Oxidoreductase (rxn31891_c), EC 1.1.1.1
   (2-Naphthyl)methanol + NAD <=> 2-Naphthaldehyde + NADH + H+  (cytosol)
   Genes: gva:HMPREF0424_0254
2. 1-Hydroxymethylnaphthalene:Nad+ Oxidoreductase (rxn04726_c), EC 1.1.1.1
   1-Naphthalenemethanol + NAD <=> 1-Naphthaldehyde + NADH + H+  (cytosol)
   Genes: gva:HMPREF0424_0254

Fatty Acid Degradation
1. primary_alcohol:NAD+ oxidoreductase (rxn05871_c), EC 1.1.1.1, 1.1.1.71
   1-Alcohol + NAD <=> NADH + H+ + RCHO  (cytosol)
   Genes: gva:HMPREF0424_0254
2. Acetyl-Coa C-Acyltransferase, Putative / 3-Ketoacyl-Coa Thiolase, Putative (rxn31210_c), EC 2.3.1.9
   2 Acetyl-CoA <=> CoA + Acetoacetyl-CoA  (cytosol)
   Genes: gva:HMPREF0424_0362

glycerol degradation V
1. Phosphoenolpyruvate:glycerone phosphotransferase (rxn00745_c), EC 2.7.1.121
   Glycerone + Phosphoenolpyruvate => Pyruvate + Glycerone-phosphate  (cytosol)
   Genes: cug:C1N91_08300

Chlorocyclohexane and chlorobenzene degradation
1. Chloroacetic acid halidohydrolase (rxn03599_c), EC 3.8.1.2, 3.8.1.3
   Chloroacetic acid + H2O <=> Cl- + Glycolate + H+  (cytosol)
   Genes: gva:HMPREF0424_0848

cyanate degradation
1. Carbonic acid hydro-lyase (rxn37640_c), EC 4.2.1.1
   H+ + H2CO3 <=> H2O + CO2  (cytosol)
   Genes: gva:HMPREF0424_0017

Biosynthesis of ansamycins
1. 1-deoxy-1-imino-D-erythrose 4-phosphate synthase (rxn38499_c), EC 2.2.1.1
   Aminofructose 6-phosphate + ribose-5-phosphate <=> Iminoerythrose 4-phosphate + Sedoheptulose7-phosphate  (cytosol)
   Genes: gva:HMPREF0424_0902

Glycosphingolipid biosynthesis - ganglio series
1. N-Acetyl-D-galactosaminyl-(N-acetylneuraminyl)-D-galactosyl-D- glucosylceramide N-acetylhexosaminohydrolase (rxn15478_c), EC 3.2.1.52
   GM2 + H2O <=> N-Acetyl-beta-D-galactosamine + GM3  (cytosol)
   Genes: vig:BKP57_05100

Butirosin and neomycin biosynthesis
1. FMN reductase (rxn13939_c), EC 1.5.1.-, 1.5.1.29, 1.5.1.38
   NADPH + FMN + H+ <=> NADP + FMNH2  (cytosol)
   Genes: gvg:HMPREF0421_20229

Synthesis and degradation of ketone bodies
1. Hydroxymethylglutaryl Coa Synthase, Mitochondrial (rxn30395_c), EC 2.3.3.10, 4.1.3.5
   Acetoacetyl-CoA + H2O + Acetyl-CoA => CoA + H+ + HMG-CoA  (cytosol)
   Genes: gva:HMPREF0424_0359

Fatty acid elongation
1. Acetyl-Coa C-Acyltransferase, Putative / 3-Ketoacyl-Coa Thiolase, Putative (rxn19980_c), EC 2.3.1.16, 2.3.1.9
   Acetyl-CoA + Butyryl-CoA <=> 3-Oxohexanoyl-CoA + CoA  (cytosol)
   Genes: gva:HMPREF0424_0362

enterobacterial common antigen biosynthesis
1. Udp-N-Acetyl-D-Glucosamine:Undecaprenyl-Phosphate N-Acetyl-D-Glucosamine Phosphotransferase (rxn08040_c), EC 2.7.8.33
   UDP-N-acetylglucosamine + Undecaprenylphosphate <=> Undecaprenyl diphospho N-acetyl-glucosamine + UMP  (cytosol)
   Genes: gva:HMPREF0424_1083

archaetidylserine and archaetidylethanolamine biosynthesis
1. rxn45744_c
   16 Oxidized-ferredoxins + (2S)-2,3-bis{[(3R,7R,11R)-3,7,11,15-tetramethylhexadecyl]oxy}propyl phosphate <=> 2,3-Bis-O-(geranylgeranyl)glycerol 1-phosphate + 16 Reduced-ferredoxins + 16 H+  (cytosol)

L-methionine biosynthesis I
1. rxn42332_c
   (2R)-2-azaniumyl-4-{[(2R)-2-azaniumyl-2-carboxylatoethyl]sulfanyl}butanoate <=> Homocysteine + Dehydroalanine  (cytosol)

Biosynthesis of 12-, 14- and 16-membered macrolides
1. R06480 (rxn15622_c)
   2-Methylbutyryl-CoA + 5 Methylmalonyl-CoA + 9 NADPH + 21 H+ + 7 Malonyl-CoA <=> 6,8a-Seco-6,8a-deoxy-5-oxoavermectin ''2a'' aglycone + 5 H2O + 9 NADP + 13 CoA + 12 CO2  (cytosol)

lovastatin biosynthesis
1. Acyl-Coa:Malonyl-Coa C-Acyltransferase (Decarboxylating, Oxoacyl- And Enoyl-Reducing, Thioester-Hydrolysing) (rxn07217_c), EC 2.3.1.161
   11 NADPH + S-Adenosyl-L-methionine + Acetyl-CoA + 18 H+ + 8 Malonyl-CoA => Dihydromonacolin L + 6 H2O + 11 NADP + 9 CoA + 8 CO2 + S-Adenosyl-homocysteine  (cytosol)

superpathway of coenzyme A biosynthesis III (mammals)
1. type III pantothenate kinase (rxn42076_c), EC 2.7.1.33
   ADP + H+ => ATP + PAN  (cytosol)

superpathway of phospholipid biosynthesis I (bacteria)
1. Acyl-Coa:Sn-Glycerol-3-Phosphate 1-O-Acyltransferase (rxn10204_c), EC 2.3.1.15
   Glycerol-3-phosphate + strcoa <=> 1-octadecanoyl-sn-glycerol 3-phosphate + CoA  (cytosol)

nitrite-dependent anaerobic methane oxidation
1. R09996 (rxn16842_c)
   2 NO <=> O2 + N2  (cytosol)

hydrogen sulfide biosynthesis II (mammalian)
1. rxn45238_c
   L-Cysteine <=> H2S + (2R)-2-azaniumyl-4-{[(2R)-2-azaniumyl-2-carboxylatoethyl]sulfanyl}butanoate  (cytosol)

iron reduction and absorption
1. RXN-9458.ce (rxn25583_c)
   2 Fe2+ [extracellular] <=> 2 Fe2+ [cytosol]

superpathway of chorismate metabolism
1. rxn47399_c, EC 2.6.1.85
   L-Glutamate => L-Glutamine + Chorismate  (cytosol)

superpathway of indole-3-acetate conjugate biosynthesis
1. rxn46381_c
   ATP + L-Leucine + Indoleacetate => PPi + AMP + H+  (cytosol)

nitrogen fixation I (ferredoxin)
1. NITROGENASE-RXN (rxn20289_c), EC 1.18.6.1
   16 H2O + 16 ATP + N2 + 8 Reduced-ferredoxins <=> 16 ADP + 16 Phosphate + 2 NH3 + 6 H+ + H2 + 8 Oxidized-ferredoxins  (cytosol)

hydrogen production I
1. bifurcating [FeFe] hydrogenase (rxn22535_c), EC 1.12.1.4
   NAD + 2 H2 + 2 Oxidized-ferredoxins <=> NADH + 3 H+ + 2 Reduced-ferredoxins  (cytosol)